One subsystem of SRR9222232.asm1 (Gibbons-Lab/2021_microbiome_course_data), a genome-scale metabolic model of an organism or community that the file does not name: 8 reactions and 1 gene.
The model file names no subsystems; reactions are grouped by the subsystem or pathway that their identifiers have in BiGG, VMH, KEGG or MetaCyc, so a group may be only a fragment of its pathway.

1. NADH hydratase
   H2O + NADH -> (R)-NADHX  (cytosol)
   Genes: k79_111_85 (can also be spontaneous)

2. NADHX epimerase
   Adenosine 5'-(3-{5-[(2S)-5-carbamoyl-2-hydroxy-3,4-dihydropyridin-1-yl]-5-deoxy-?-D-ribofuranosyl} dihydrogen diphosphate) <-> (R)-NADHX  (cytosol)

3. NADH hydratase
   H2O + NADH -> Adenosine 5'-(3-{5-[(2S)-5-carbamoyl-2-hydroxy-3,4-dihydropyridin-1-yl]-5-deoxy-?-D-ribofuranosyl} dihydrogen diphosphate)  (cytosol)
   Genes: k79_111_85 (can also be spontaneous)

4. NADHX dehydratase
   ADP + Adenosine 5'-(3-{5-[(2S)-5-carbamoyl-2-hydroxy-3,4-dihydropyridin-1-yl]-5-deoxy-?-D-ribofuranosyl} dihydrogen diphosphate) -> AMP + H+ + NADH + Phosphate  (cytosol)

5. NADPH hydratase
   H2O + NADPH -> (R)-NADPHX  (cytosol)
   Genes: k79_111_85 (can also be spontaneous)

6. NADPHX epimerase
   (R)-NADPHX <-> (S)-NADPHX  (cytosol)

7. NADPHX dehydratase
   ADP + (S)-NADPHX -> AMP + H+ + NADPH + Phosphate  (cytosol)

8. NADPH hydratase
   H2O + NADPH -> (S)-NADPHX  (cytosol)
   Genes: k79_111_85 (can also be spontaneous)

Subsystem: Metabolite Repair